bin_38 (hariszaf/microbetag): Iron uptake and metabolism
Organism: an organism or community that the file does not name
6 reactions and 3 genes.
The model file names no subsystems; reactions are grouped by the subsystem or pathway that their identifiers have in BiGG, VMH, KEGG or MetaCyc, so a group may be only a fragment of its pathway.

1. Ferric dicitrate chelation
   2 Citrate + Iron (Fe3+) <-> Fe(III)dicitrate  (cytosol)
   Genes: none (spontaneous)

2. Ferric dicitrate reductase  fmn
   2 Fe(III)dicitrate + Reduced FMN -> 4 Citrate + 2 Fe2+ + FMN C17H19N4O9P + 2 H+  (cytosol)
   Genes: bin_38_peg_2950

3. Ferrypioverdine  Pputida specific  Ton dependent transport
   Ferrypyoverdine P putida KT2440 specific [extracellular space] + H+ [periplasm] -> Ferrypyoverdine P putida KT2440 specific [periplasm] + H+ [cytosol]

4. Ferrypyoverdine  dissociation reduction  Pputida specific
   2 Ferrypyoverdine P putida KT2440 specific + Reduced pyrroloquinoline-quinone <-> 2 Fe2+ + 2 H+ + Pyrroloquinoline-quinone + 2 Pyoverdine P putida specific  (periplasm)

5. Pyoverdine export system
   ATP [cytosol] + H2O [cytosol] + Pyoverdine P putida specific [periplasm] -> ADP [cytosol] + H+ [cytosol] + Phosphate [cytosol] + Pyoverdine P putida specific [extracellular space]
   Genes: bin_38_peg_1932 and bin_38_peg_2568

6. Ferripyoverdine complex formation  P putida KT2440 specific
   Iron (Fe3+) + Pyoverdine P putida specific <-> Ferrypyoverdine P putida KT2440 specific  (extracellular space)
   Genes: none (spontaneous)

Genes: bin_38_peg_2950, bin_38_peg_1932, bin_38_peg_2568